One subsystem of 892_or_mb1_mdr_rdr_dp_mb2_lib_bz_fix (JorgeAEP/JorgeEspejel_MasterThesis), a genome-scale metabolic model of an organism or community that the file does not name: 3 reactions and 1 gene.
The model file names no subsystems; reactions are grouped by the subsystem or pathway that their identifiers have in BiGG, VMH, KEGG or MetaCyc, so a group may be only a fragment of its pathway.

1. Ketoglutarate semialdehyde dehydrogenase
   2 5 Dioxopentanoate + H2O + NADP+ ⇌ 2-Oxoglutarate + 2 H+ + NADPH  (cytosol)

2. Galacturonate dehydrogenase
   D-Galacturonate + H2O + NAD+ ⇌ D-Galactarate + 2 H+ + NADH  (cytosol)
   Genes: OIDAAP_01495

3. Glucoronate dehydrogenase
   D-Glucuronate + H2O + NAD+ ⇌ D-Glucarate + 2 H+ + NADH  (cytosol)
   Genes: OIDAAP_01495

Subsystem: Alternate Carbon, Ascorbate and Aldarate Metabolism